AGORA2 Staphylococcus aureus M0415: Glycerophospholipid metabolism (part 2 of 2)
Organism: Staphylococcus aureus M0415
160 reactions and 22 genes.

83. isopentadecanoyl-glycerol-3-phosphate O-acyltransferase (G3PATI15), EC 2.3.1.15
   Glycerol 3-phosphate + proton + fa3coa,Iso-C15:0 CoA Isopentadecanoyl-CoA → 1-isopentadecanoyl-sn-glycerol 3-phosphate (13-methyl-tetradecanoyl, iso-C15) + Coenzyme A  (cytosol)
   Genes: B963_RS14205 and B963_RS13580

84. isopentadecanoyl-1-acylglycerol-3-phosphate O-acyltransferase (ACOAAGPATI15), EC 2.3.1.51
   1-isopentadecanoyl-sn-glycerol 3-phosphate (13-methyl-tetradecanoyl, iso-C15) + fa3coa,Iso-C15:0 CoA Isopentadecanoyl-CoA → Coenzyme A + proton + 1,2-diisopentadecanoyl-sn-glycerol 3-phosphate (13-methyl-tetradecanoyl, iso-C15)  (cytosol)
   Genes: B963_RS15985

85. isopentadecanoyl-phosphatidate cytidylyltransferase (DASYNI15), EC 2.7.7.41
   CTP + proton + 1,2-diisopentadecanoyl-sn-glycerol 3-phosphate (13-methyl-tetradecanoyl, iso-C15) → CDP-1,2-diisopentadecanoylglycerol (13-methyl-tetradecanoyl, iso-C15) + Diphosphate  (cytosol)
   Genes: B963_RS13745

86. isopentadecanoyl-CDPdiacylglycerolsn-glycerol-3-phosphate 3-phosphatidyltransferase (PGSAI15), EC 2.7.8.5
   CDP-1,2-diisopentadecanoylglycerol (13-methyl-tetradecanoyl, iso-C15) + Glycerol 3-phosphate → CMP + proton + Phosphatidylglycerophosphate (13-methyltetradecanoyl, iso-C15)  (cytosol)
   Genes: B963_RS13855

87. isohexadecanoyl-glycerol-3-phosphate O-acyltransferase (G3PATI16), EC 2.3.1.15
   Glycerol 3-phosphate + proton + fa6coa,Iso-C16:0 CoA Isohexadecanoyl-CoA → 1-isohexadecanoyl-sn-glycerol 3-phosphate (14-methyl-pentadecanoyl, iso-C16) + Coenzyme A  (cytosol)
   Genes: B963_RS13580 and B963_RS14205

88. isohexadecanoyl-1-acylglycerol-3-phosphate O-acyltransferase (ACOAAGPATI16), EC 2.3.1.51
   1-isohexadecanoyl-sn-glycerol 3-phosphate (14-methyl-pentadecanoyl, iso-C16) + fa6coa,Iso-C16:0 CoA Isohexadecanoyl-CoA → Coenzyme A + proton + 1,2-diisohexadecanoyl-sn-glycerol 3-phosphate (14-methyl-pentadecanoyl, iso-C16)  (cytosol)
   Genes: B963_RS15985

89. isohexadecanoyl-phosphatidate cytidylyltransferase (DASYNI16), EC 2.7.7.41
   CTP + proton + 1,2-diisohexadecanoyl-sn-glycerol 3-phosphate (14-methyl-pentadecanoyl, iso-C16) → CDP-1,2-diisohexadecanoylglycerol (14-methyl-pentadecanoyl, iso-C16) + Diphosphate  (cytosol)
   Genes: B963_RS13745

90. isohexadecanoyl-CDPdiacylglycerolsn-glycerol-3-phosphate 3-phosphatidyltransferase (PGSAI16), EC 2.7.8.5
   CDP-1,2-diisohexadecanoylglycerol (14-methyl-pentadecanoyl, iso-C16) + Glycerol 3-phosphate → CMP + proton + Phosphatidylglycerophosphate (14-methylpentadecanoyl, iso-C16)  (cytosol)
   Genes: B963_RS13855

91. isoheptadecanoyl-glycerol-3-phosphate O-acyltransferase (G3PATI17), EC 2.3.1.15
   Glycerol 3-phosphate + fa11coa, Iso-C17:0 CoA Isoheptadecanoyl-CoA → 1-isoheptadecanoyl-sn-glycerol 3-phosphate (15-methyl-hexadecanoyl, iso-C17) + Coenzyme A  (cytosol)
   Genes: B963_RS14205 and B963_RS13580

92. isoheptadecanoyl-1-acylglycerol-3-phosphate O-acyltransferase (ACOAAGPATI17), EC 2.3.1.51
   1-isoheptadecanoyl-sn-glycerol 3-phosphate (15-methyl-hexadecanoyl, iso-C17) + fa11coa, Iso-C17:0 CoA Isoheptadecanoyl-CoA → Coenzyme A + 1,2-diisoheptadecanoyl-sn-glycerol 3-phosphate (15-methyl-hexadecanoyl, iso-C17)  (cytosol)
   Genes: B963_RS15985

93. isoheptadecanoyl-phosphatidate cytidylyltransferase (DASYNI17), EC 2.7.7.41
   CTP + proton + 1,2-diisoheptadecanoyl-sn-glycerol 3-phosphate (15-methyl-hexadecanoyl, iso-C17) → CDP-1,2-diisoheptadecanoylglycerol (15-methyl-hexadecanoyl, iso-C17) + Diphosphate  (cytosol)
   Genes: B963_RS13745

94. isoheptadecanoyl-CDPdiacylglycerolsn-glycerol-3-phosphate 3-phosphatidyltransferase (PGSAI17), EC 2.7.8.5
   CDP-1,2-diisoheptadecanoylglycerol (15-methyl-hexadecanoyl, iso-C17) + Glycerol 3-phosphate → CMP + proton + Phosphatidylglycerophosphate (15-methyl-hexadecanoyl, iso-C17)  (cytosol)
   Genes: B963_RS13855

95. isoheptadecanoyl-Phosphatidylglycerophosphate phosphohydrolase (PGPPI17), EC 3.1.3.27
   Water + Phosphatidylglycerophosphate (15-methyl-hexadecanoyl, iso-C17) → Phosphatidylglycerol (15-methyl-hexadecanoyl, iso-C17) + hydrogenphosphate  (cytosol)

96. isoheptadecanoyl-CDPdiacylglycerol-serine O-phosphatidyltransferase (PSSAI17), EC 2.7.8.8
   CDP-1,2-diisoheptadecanoylglycerol (15-methyl-hexadecanoyl, iso-C17) + L-serine → CMP + proton + Phosphatidylserine (15-methyl-hexadecanoyl, iso-C17)  (cytosol)

97. isoheptadecanoyl-phosphatidylserine decarboxylase (PSDI17), EC 4.1.1.65
   proton + Phosphatidylserine (15-methyl-hexadecanoyl, iso-C17) → Carbon dioxide + Phosphatidylethanolamine (15-methyl-hexadecanoyl, iso-C17)  (cytosol)

98. isoheptadecanoyl-phosphatidic acid phosphatase (PAI17P), EC 3.1.3.4
   Water + 1,2-diisoheptadecanoyl-sn-glycerol 3-phosphate (15-methyl-hexadecanoyl, iso-C17) → 1,2-Diisoheptadecanoyl-sn-glycerol + hydrogenphosphate  (cytosol)

99. isoheptadecanoyl-Diacylglycerol kinase (IHDGK), EC 2.7.1.107
   1,2-Diisoheptadecanoyl-sn-glycerol + ATP → ADP + proton + 1,2-diisoheptadecanoyl-sn-glycerol 3-phosphate (15-methyl-hexadecanoyl, iso-C17)  (cytosol)
   Genes: B963_RS15255

100. glycerol-3-phosphate cytidylyltransferase (G3PCT), EC 2.7.7.39
   CTP + Glycerol 3-phosphate + proton → CDPglycerol + Diphosphate  (cytosol)
   Genes: B963_RS10335

101. Glycerol-3-Phosphate Dehydrogenase (NAD) (G3PD1), EC 1.1.1.94
   Glycerol 3-phosphate + Nicotinamide adenine dinucleotide ⇌ Dihydroxyacetone phosphate + proton + Nicotinamide adenine dinucleotide - reduced  (cytosol)
   Genes: B963_RS14785

102. Alkaline Phosphatase (ALKP), EC 3.1.3.1
   Dihydroxyacetone phosphate + Water → glycerone + hydrogenphosphate  (cytosol)
   Genes: B963_RS06900

103. glycerol-3-phosphate dehydrogenase (NADP) (G3PD2), EC 1.1.1.94
   Glycerol 3-phosphate + Nicotinamide adenine dinucleotide phosphate → Dihydroxyacetone phosphate + proton + Nicotinamide adenine dinucleotide phosphate - reduced  (cytosol)
   Genes: B963_RS14785

104. glycerol-3-phosphate dehydrogenase (ubiquinone-8) (G3PD5), EC 1.1.99.5
   Glycerol 3-phosphate + Ubiquinone-8 → Dihydroxyacetone phosphate + Ubiquinol-8  (cytosol)
   Genes: B963_RS13940

105. glycerol-3-phosphate dehydrogenase (menaquinone-8) (G3PD6), EC 1.1.99.5
   Glycerol 3-phosphate + Menaquinone 8 → Dihydroxyacetone phosphate + Menaquinol 8  (cytosol)
   Genes: B963_RS13940

106. glycerol-3-phosphate dehydrogenase (demethylmenaquinone-8) (G3PD7), EC 1.1.99.5
   2-Demethylmenaquinone 8 + Glycerol 3-phosphate → 2-Demethylmenaquinol 8 + Dihydroxyacetone phosphate  (cytosol)
   Genes: B963_RS13940

107. glycerol 3 phosphate dehydrogenase FAD irreversible (G3PD8i)
   Flavin adenine dinucleotide oxidized + Glycerol 3-phosphate → Dihydroxyacetone phosphate + Flavin adenine dinucleotide reduced  (cytosol)
   Genes: B963_RS13940

108. Phosphatidylserine syntase (n-C18:0) (PSSA180), EC 2.7.8.8
   CDP-1,2-dioctadecanoylglycerol + L-serine → CMP + proton + phosphatidylserine (dioctadecanoyl, n-C18:0)  (cytosol)

109. Phosphatidylserine decarboxylase (n-C18:0) (PSD180), EC 4.1.1.65
   proton + phosphatidylserine (dioctadecanoyl, n-C18:0) → Carbon dioxide + phosphatidylethanolamine (dioctadecanoyl, n-C18:0)  (cytosol)

110. anteisopentadecanoyl-UDP-glucosyltransferase (monoglucosyl) (AIPDUDPMG)
   1,2-Dianteisopentadecanoyl-sn-glycerol + UDPglucose ⇌ proton + Monoglucosyl-1,2 dianteisopentadecanoylglycerol + UDP  (cytosol)
   Genes: B963_RS12075

111. anteisopentadecanoyl-UDP-glucosyltransferase (diglucosyl) (AIPDUDPG)
   Monoglucosyl-1,2 dianteisopentadecanoylglycerol + UDPglucose ⇌ Diglucosyl-1,2 dianteisopentadecanoylglycerol + proton + UDP  (cytosol)
   Genes: B963_RS12075

112. 6-carboxyhexanoate-CoA ligase (CHCOAL), EC 6.2.1.14
   ATP + Coenzyme A + Pimelate → AMP + Pimeloyl-CoA + Diphosphate  (cytosol)

113. diacylglycerol kinase (n-C12:0) (DAGK120), EC 2.7.1.107
   1,2-Diacyl-sn-glycerol (didodecanoyl, n-C12:0) + ATP → ADP + proton + 1,2-didodecanoyl-sn-glycerol 3-phosphate  (cytosol)
   Genes: B963_RS15255

114. diacylglycerol kinase (n-C14:0) (DAGK140), EC 2.7.1.107
   1,2-Diacyl-sn-glycerol (ditetradecanoyl, n-C14:0) + ATP → ADP + proton + 1,2-ditetradecanoyl-sn-glycerol 3-phosphate  (cytosol)
   Genes: B963_RS15255

115. diacylglycerol kinase (n-C14:1) (DAGK141), EC 2.7.1.107
   1,2-Diacyl-sn-glycerol (ditetradec-7-enoyl, n-C14:1) + ATP → ADP + proton + 1,2-ditetradec-7-enoyl-sn-glycerol 3-phosphate  (cytosol)
   Genes: B963_RS15255

116. diacylglycerol kinase (n-C16:0) (DAGK160), EC 2.7.1.107
   1,2-Diacyl-sn-glycerol (dihexadecanoyl, n-C16:0) + ATP → ADP + proton + 1,2-dihexadecanoyl-sn-glycerol 3-phosphate  (cytosol)
   Genes: B963_RS15255

117. diacylglycerol kinase (n-C16:1) (DAGK161), EC 2.7.1.107
   1,2-Diacyl-sn-glycerol (dihexadec-9-enoyl, n-C16:1) + ATP → ADP + proton + 1,2-dihexadec-9-enoyl-sn-glycerol 3-phosphate  (cytosol)
   Genes: B963_RS15255

118. diacylglycerol kinase (n-C18:1) (DAGK181), EC 2.7.1.107
   1,2-Diacyl-sn-glycerol (dioctadec-11-enoyl, n-C18:1) + ATP → ADP + proton + 1,2-dioctadec-11-enoyl-sn-glycerol 3-phosphate  (cytosol)
   Genes: B963_RS15255

119. Glycerophosphodiester Phosphodiesterase (Glycerophosphocholine) (GPDDA1), EC 3.1.4.2, 3.1.4.46
   sn-Glycero-3-phosphocholine + Water → Choline + Glycerol 3-phosphate + proton  (cytosol)
   Genes: (B963_RS12575 or B963_RS07470) or (B963_RS15955 or B963_RS08365 or B963_RS11795)

120. anteisopentadecanoyl-Diacylglycerol kinase (IAPDGK), EC 2.7.1.107
   1,2-Dianteisopentadecanoyl-sn-glycerol + ATP → ADP + proton + 1,2-dianteisopentadecanoyl-sn-glycerol 3-phosphate (12-methyl-tetradecanoyl, anteiso-C15)  (cytosol)
   Genes: B963_RS15255

121. isohexadecanoyl-Diacylglycerol kinase (IHXDGK), EC 2.7.1.107
   1,2-Diisohexadecanoyl-sn-glycerol + ATP → ADP + proton + 1,2-diisohexadecanoyl-sn-glycerol 3-phosphate (14-methyl-pentadecanoyl, iso-C16)  (cytosol)
   Genes: B963_RS15255

122. isopentadecanoyl-Diacylglycerol kinase (IPDGK), EC 2.7.1.107
   1,2-Diisopentadecanoyl-sn-glycerol + ATP → ADP + proton + 1,2-diisopentadecanoyl-sn-glycerol 3-phosphate (13-methyl-tetradecanoyl, iso-C15)  (cytosol)
   Genes: B963_RS15255

123. isotetradecanoyl-Diacylglycerol kinase (ITDGK), EC 2.7.1.107
   1,2-Diisotetradecanoyl-sn-glycerol + ATP → ADP + proton + 1,2-diisotetradecanoyl-sn-glycerol 3-phosphate (12-methyl-tridecanoyl, iso-C14)  (cytosol)
   Genes: B963_RS15255

124. Lysophospholipase L1 (2-acylglycerophosphoethanolamine, n-C12:0) (LPLIPAL1E120), EC 3.1.1.5
   1-Acyl-sn-glycero-3-phosphoethanolamine (n-C12:0) + Water → laurate + sn-Glycero-3-phosphoethanolamine + proton  (cytosol)
   Genes: B963_RS16165 or B963_RS13945

125. Glycerophosphodiester phosphodiesterase (Glycerophosphoethanolamine) (GPDDA2), EC 3.1.4.46
   sn-Glycero-3-phosphoethanolamine + Water → Ethanolamine + Glycerol 3-phosphate + proton  (cytosol)
   Genes: (B963_RS07470 or B963_RS12575) or (B963_RS11795 or B963_RS15955 or B963_RS08365)

126. Lysophospholipase L1 (2-acylglycerophosphoethanolamine, n-C14:0) (LPLIPAL1E140), EC 3.1.1.5
   1-Acyl-sn-glycero-3-phosphoethanolamine (n-C14:0) + Water → sn-Glycero-3-phosphoethanolamine + proton + tetradecanoate (n-C14:0)  (cytosol)
   Genes: B963_RS16165 or B963_RS13945

127. Lysophospholipase L1 (2-acylglycerophosphoethanolamine, n-C14:1) (LPLIPAL1E141), EC 3.1.1.5
   1-Acyl-sn-glycero-3-phosphoethanolamine (n-C14:1) + Water → sn-Glycero-3-phosphoethanolamine + proton + tetradecenoate (n-C14:1)  (cytosol)
   Genes: B963_RS13945 or B963_RS16165

128. Lysophospholipase L1 (2-acylglycerophosphoethanolamine, n-C16:0) (LPLIPAL1E160), EC 3.1.1.5
   1-Acyl-sn-glycero-3-phosphoethanolamine (n-C16:0) + Water → sn-Glycero-3-phosphoethanolamine + proton + Hexadecanoate (n-C16:0)  (cytosol)
   Genes: B963_RS16165 or B963_RS13945

129. Lysophospholipase L1 (2-acylglycerophosphoethanolamine, n-C16:1) (LPLIPAL1E161), EC 3.1.1.5
   1-Acyl-sn-glycero-3-phosphoethanolamine (n-C16:1) + Water → sn-Glycero-3-phosphoethanolamine + proton + Hexadecenoate (n-C16:1)  (cytosol)
   Genes: B963_RS13945 or B963_RS16165

130. Lysophospholipase L1 (2-acylglycerophosphoethanolamine, n-C18:0) (LPLIPAL1E180), EC 3.1.1.5
   1-Acyl-sn-glycero-3-phosphoethanolamine (n-C18:0) + Water → sn-Glycero-3-phosphoethanolamine + proton + octadecanoate (n-C18:0)  (cytosol)
   Genes: B963_RS13945 or B963_RS16165

131. Lysophospholipase L1 (2-acylglycerophosphoethanolamine, n-C18:1) (LPLIPAL1E181), EC 3.1.1.5
   1-Acyl-sn-glycero-3-phosphoethanolamine (n-C18:1) + Water → sn-Glycero-3-phosphoethanolamine + proton + octadecenoate (n-C18:1)  (cytosol)
   Genes: B963_RS16165 or B963_RS13945

132. Lysophospholipase L1 (2-acylglycerophosphoglycerol, n-C12:0) (LPLIPAL1G120), EC 3.1.1.5
   1-Acyl-sn-glycero-3-phosphoglycerol (n-C12:0) + Water → laurate + Glycerophosphoglycerol + proton  (cytosol)
   Genes: B963_RS16165 or B963_RS13945

133. Glycerophosphodiester phosphodiesterase (Glycerophosphoglycerol) (GPDDA4), EC 3.1.4.46
   Glycerophosphoglycerol + Water → Glycerol 3-phosphate + Glycerol + proton  (cytosol)
   Genes: (B963_RS12575 or B963_RS07470) or (B963_RS11795 or B963_RS08365 or B963_RS15955)

134. Lysophospholipase L1 (2-acylglycerophosphoglycerol, n-C14:0) (LPLIPAL1G140), EC 3.1.1.5
   1-Acyl-sn-glycero-3-phosphoglycerol (n-C14:0) + Water → Glycerophosphoglycerol + proton + tetradecanoate (n-C14:0)  (cytosol)
   Genes: B963_RS13945 or B963_RS16165

135. Lysophospholipase L1 (2-acylglycerophosphoglycerol, n-C14:1) (LPLIPAL1G141), EC 3.1.1.5
   1-Acyl-sn-glycero-3-phosphoglycerol (n-C14:1) + Water → Glycerophosphoglycerol + proton + tetradecenoate (n-C14:1)  (cytosol)
   Genes: B963_RS16165 or B963_RS13945

136. Lysophospholipase L1 (2-acylglycerophosphoglycerol, n-C16:0) (LPLIPAL1G160), EC 3.1.1.5
   1-Acyl-sn-glycero-3-phosphoglycerol (n-C16:0) + Water → Glycerophosphoglycerol + proton + Hexadecanoate (n-C16:0)  (cytosol)
   Genes: B963_RS16165 or B963_RS13945

137. Lysophospholipase L1 (2-acylglycerophosphoglycerol, n-C16:1) (LPLIPAL1G161), EC 3.1.1.5
   1-Acyl-sn-glycero-3-phosphoglycerol (n-C16:1) + Water → Glycerophosphoglycerol + proton + Hexadecenoate (n-C16:1)  (cytosol)
   Genes: B963_RS16165 or B963_RS13945

138. Lysophospholipase L1 (2-acylglycerophosphoglycerol, n-C18:0) (LPLIPAL1G180), EC 3.1.1.5
   1-Acyl-sn-glycero-3-phosphoglycerol (n-C18:0) + Water → Glycerophosphoglycerol + proton + octadecanoate (n-C18:0)  (cytosol)
   Genes: B963_RS13945 or B963_RS16165

139. Lysophospholipase L1 (2-acylglycerophosphoglycerol, n-C18:1) (LPLIPAL1G181), EC 3.1.1.5
   1-Acyl-sn-glycero-3-phosphoglycerol (n-C18:1) + Water → Glycerophosphoglycerol + proton + octadecenoate (n-C18:1)  (cytosol)
   Genes: B963_RS16165 or B963_RS13945

140. Lysophospholipase L2 (2-acylglycerophosphotidate, n-C12:0) (LPLIPAL2A120), EC 3.1.1.5
   2-dodecanoyl-sn-glycerol 3-phosphate + Water → laurate + Glycerol 3-phosphate + 2 proton  (cytosol)
   Genes: B963_RS13945 or B963_RS16165

141. Lysophospholipase L2 (2-acylglycerophosphotidate, n-C14:0) (LPLIPAL2A140), EC 3.1.1.5
   2-tetradecanoyl-sn-glycerol 3-phosphate + Water → Glycerol 3-phosphate + 2 proton + tetradecanoate (n-C14:0)  (cytosol)
   Genes: B963_RS13945 or B963_RS16165

142. Lysophospholipase L2 (2-acylglycerophosphotidate, n-C14:1) (LPLIPAL2A141), EC 3.1.1.5
   2-tetradec-7-enoyl-sn-glycerol 3-phosphate + Water → Glycerol 3-phosphate + 2 proton + tetradecenoate (n-C14:1)  (cytosol)
   Genes: B963_RS13945 or B963_RS16165

143. Lysophospholipase L2 (2-acylglycerophosphotidate, n-C16:0) (LPLIPAL2A160), EC 3.1.1.5
   2-hexadecanoyl-sn-glycerol 3-phosphate + Water → Glycerol 3-phosphate + 2 proton + Hexadecanoate (n-C16:0)  (cytosol)
   Genes: B963_RS13945 or B963_RS16165

144. Lysophospholipase L2 (2-acylglycerophosphotidate, n-C16:1) (LPLIPAL2A161), EC 3.1.1.5
   2-hexadec-9-enoyl-sn-glycerol 3-phosphate + Water → Glycerol 3-phosphate + 2 proton + Hexadecenoate (n-C16:1)  (cytosol)
   Genes: B963_RS13945 or B963_RS16165

145. Lysophospholipase L2 (2-acylglycerophosphotidate, n-C18:0) (LPLIPAL2A180), EC 3.1.1.5
   2-octadecanoyl-sn-glycerol 3-phosphate + Water → Glycerol 3-phosphate + 2 proton + octadecanoate (n-C18:0)  (cytosol)
   Genes: B963_RS16165 or B963_RS13945

146. Lysophospholipase L2 (2-acylglycerophosphotidate, n-C18:1) (LPLIPAL2A181), EC 3.1.1.5
   2-octadec-11-enoyl-sn-glycerol 3-phosphate + Water → Glycerol 3-phosphate + 2 proton + octadecenoate (n-C18:1)  (cytosol)
   Genes: B963_RS16165 or B963_RS13945

147. Lysophospholipase L2 (2-acylglycerophosphoethanolamine, n-C12:0) (LPLIPAL2E120), EC 3.1.1.5
   2-Acyl-sn-glycero-3-phosphoethanolamine (n-C12:0) + Water → laurate + sn-Glycero-3-phosphoethanolamine + proton  (cytosol)
   Genes: B963_RS13945 or B963_RS16165

148. Lysophospholipase L2 (2-acylglycerophosphoethanolamine, n-C14:0) (LPLIPAL2E140), EC 3.1.1.5
   2-Acyl-sn-glycero-3-phosphoethanolamine (n-C14:0) + Water → sn-Glycero-3-phosphoethanolamine + proton + tetradecanoate (n-C14:0)  (cytosol)
   Genes: B963_RS13945 or B963_RS16165

149. Lysophospholipase L2 (2-acylglycerophosphoethanolamine, n-C14:1) (LPLIPAL2E141), EC 3.1.1.5
   2-Acyl-sn-glycero-3-phosphoethanolamine (n-C14:1) + Water → sn-Glycero-3-phosphoethanolamine + proton + tetradecenoate (n-C14:1)  (cytosol)
   Genes: B963_RS13945 or B963_RS16165

150. Lysophospholipase L2 (2-acylglycerophosphoethanolamine, n-C16:0) (LPLIPAL2E160), EC 3.1.1.5
   2-Acyl-sn-glycero-3-phosphoethanolamine (n-C16:0) + Water → sn-Glycero-3-phosphoethanolamine + proton + Hexadecanoate (n-C16:0)  (cytosol)
   Genes: B963_RS13945 or B963_RS16165

151. Lysophospholipase L2 (2-acylglycerophosphoethanolamine, n-C16:1) (LPLIPAL2E161), EC 3.1.1.5
   2-Acyl-sn-glycero-3-phosphoethanolamine (n-C16:1) + Water → sn-Glycero-3-phosphoethanolamine + proton + Hexadecenoate (n-C16:1)  (cytosol)
   Genes: B963_RS13945 or B963_RS16165

152. Lysophospholipase L2 (2-acylglycerophosphoethanolamine, n-C18:0) (LPLIPAL2E180), EC 3.1.1.5
   2-Acyl-sn-glycero-3-phosphoethanolamine (n-C18:0) + Water → sn-Glycero-3-phosphoethanolamine + proton + octadecanoate (n-C18:0)  (cytosol)
   Genes: B963_RS13945 or B963_RS16165

153. Lysophospholipase L2 (2-acylglycerophosphoethanolamine, n-C18:1) (LPLIPAL2E181), EC 3.1.1.5
   2-Acyl-sn-glycero-3-phosphoethanolamine (n-C18:1) + Water → sn-Glycero-3-phosphoethanolamine + proton + octadecenoate (n-C18:1)  (cytosol)
   Genes: B963_RS16165 or B963_RS13945

154. Lysophospholipase L2 (2-acylglycerophosphoglycerol, n-C12:0) (LPLIPAL2G120), EC 3.1.1.5
   2-Acyl-sn-glycero-3-phosphoglycerol (n-C12:0) + Water → laurate + Glycerophosphoglycerol + proton  (cytosol)
   Genes: B963_RS13945 or B963_RS16165

155. Lysophospholipase L2 (2-acylglycerophosphoglycerol, n-C14:0) (LPLIPAL2G140), EC 3.1.1.5
   2-Acyl-sn-glycero-3-phosphoglycerol (n-C14:0) + Water → Glycerophosphoglycerol + proton + tetradecanoate (n-C14:0)  (cytosol)
   Genes: B963_RS13945 or B963_RS16165

156. Lysophospholipase L2 (2-acylglycerophosphoglycerol, n-C14:1) (LPLIPAL2G141), EC 3.1.1.5
   2-Acyl-sn-glycero-3-phosphoglycerol (n-C14:1) + Water → Glycerophosphoglycerol + proton + tetradecenoate (n-C14:1)  (cytosol)
   Genes: B963_RS13945 or B963_RS16165

157. Lysophospholipase L2 (2-acylglycerophosphoglycerol, n-C16:0) (LPLIPAL2G160), EC 3.1.1.5
   2-Acyl-sn-glycero-3-phosphoglycerol (n-C16:0) + Water → Glycerophosphoglycerol + proton + Hexadecanoate (n-C16:0)  (cytosol)
   Genes: B963_RS13945 or B963_RS16165

158. Lysophospholipase L2 (2-acylglycerophosphoglycerol, n-C16:1) (LPLIPAL2G161), EC 3.1.1.5
   2-Acyl-sn-glycero-3-phosphoglycerol (n-C16:1) + Water → Glycerophosphoglycerol + proton + Hexadecenoate (n-C16:1)  (cytosol)
   Genes: B963_RS13945 or B963_RS16165

159. Lysophospholipase L2 (2-acylglycerophosphoglycerol, n-C18:0) (LPLIPAL2G180), EC 3.1.1.5
   2-Acyl-sn-glycero-3-phosphoglycerol (n-C18:0) + Water → Glycerophosphoglycerol + proton + octadecanoate (n-C18:0)  (cytosol)
   Genes: B963_RS13945 or B963_RS16165

160. Lysophospholipase L2 (2-acylglycerophosphoglycerol, n-C18:1) (LPLIPAL2G181), EC 3.1.1.5
   2-Acyl-sn-glycero-3-phosphoglycerol (n-C18:1) + Water → Glycerophosphoglycerol + proton + octadecenoate (n-C18:1)  (cytosol)
   Genes: B963_RS13945 or B963_RS16165